adenosylcobalamin biosynthesis II (aerobic) in Propionibacterium freudenreichii
Subsystem of 1744.0 (lanl/friendlyNets), a genome-scale metabolic model of Propionibacterium freudenreichii. It holds 3 reactions and 3 genes.
The model file names no subsystems; reactions are grouped by the subsystem or pathway that their identifiers have in BiGG, VMH, KEGG or MetaCyc, so a group may be only a fragment of its pathway.

- S-Adenosyl-L-methionine + UroporphyrinogenIII <=> Precorrin 1 + S-Adenosyl-homocysteine + H+ in the cytosol. S-adenosyl-L-methionine:uroporphyrinogen-III C-methyltransferase (EC 2.1.1.107), encoded by WP_081084264.1 or WP_013160381.1.
- S-Adenosyl-L-methionine + Precorrin 1 <=> S-Adenosyl-homocysteine + Precorrin 2 in the cytosol. S-adenosyl-L-methionine:precorrin-1 C-methyltransferase (EC 2.1.1.107), encoded by WP_081084264.1 or WP_013160381.1.
- FMNH2 + O2 <=> dialurate + H+ + D-Erythrose4-phosphate + Dimethylbenzimidazole in the cytosol. rxn41287_c0 (EC 1.13.11.79), encoded by WP_013160556.1 or WP_013160556.1.